Pathway: Naphthalene degradation - Enterococcus faecium Aus0004
KEGG pathway efc00626
Organism: Enterococcus faecium Aus0004 (Prokaryotes > Bacteria > Bacilli > Enterococcus)
The steps and any description are KEGG's general ones. This genome's genes are matched to them by orthology.
Class: Metabolism > Xenobiotics biodegradation and metabolism

Reactions:
- 1-Hydroxymethylnaphthalene => 1-Naphthaldehyde. 1-Hydroxymethylnaphthalene + NAD+ <=> 1-Naphthaldehyde + NADH + H+ (R06917, EC 1.1.1.1). Catalysed by S-(hydroxymethyl)glutathione dehydrogenase / alcohol dehydrogenase: EFAU004_00331; acetaldehyde dehydrogenase / alcohol dehydrogenase: adhE (EFAU004_00239).
- (2-Naphthyl)methanol => 2-Naphthaldehyde. (2-Naphthyl)methanol + NAD+ <=> 2-Naphthaldehyde + NADH + H+ (R06927, EC 1.1.1.1). Catalysed by S-(hydroxymethyl)glutathione dehydrogenase / alcohol dehydrogenase: EFAU004_00331; acetaldehyde dehydrogenase / alcohol dehydrogenase: adhE.
